UDP-alpha-D-glucose biosynthesis I in an organism or community that the file does not name
Subsystem of ecoli (jotech/gapseq), a genome-scale metabolic model of an organism or community that the file does not name. It holds 7 reactions and 5 genes.

1. UTP:alpha-D-glucose-1-phosphate uridylyltransferase (rxn00213_c0), EC 2.7.7.64, 2.7.7.9
   UTP + Glucose-1-phosphate <-> PPi + UDP-glucose  (cytosol)
   Genes: NP_415752.1 or NP_416546.1

2. alpha-D-Glucose 1-phosphate 1,6-phosphomutase (rxn00704_c0), EC 5.4.2.2
   Glucose-1-phosphate <-> D-glucose-6-phosphate  (cytosol)
   Genes: NP_415214.1 or NP_416552.1

3. D-Ribose 1,5-phosphomutase (rxn00778_c0), EC 5.4.2.2
   Ribose 1-phosphate <-> ribose-5-phosphate  (cytosol)
   Genes: NP_415214.1 or NP_416552.1 or NP_418800.1

4. alpha-D-Hexose 1-phosphate 1,6-phosphomutase (rxn02379_c0), EC 5.4.2.2
   alpha-D-Hexose 1-phosphate <-> alpha-D-Hexose 6-phosphate  (cytosol)
   Genes: NP_415214.1 or NP_416552.1

5. UTP:beta-L-arabinose-1-phosphate uridylyltransferase (rxn06306_c0), EC 2.7.7.64, 2.7.7.9
   UTP + beta-L-Arabinose 1-phosphate <-> PPi + UDP-L-arabinose  (cytosol)
   Genes: NP_415752.1 or NP_416546.1

6. alpha-D-glucose 1,6-phosphomutase (rxn12204_c0), EC 5.4.2.2
   Glucose-1-phosphate <-> beta-D-Glucose 6-phosphate  (cytosol)
   Genes: NP_415214.1 or NP_416552.1

7. D-Ribose 1,5-phosphomutase (rxn15115_c0), EC 5.4.2.2
   Ribose 1-phosphate <-> alpha-D-Ribose 5-phosphate  (cytosol)
   Genes: NP_415214.1 or NP_416552.1 or NP_418800.1

Genes: NP_415752.1, NP_416546.1, NP_415214.1, NP_416552.1, NP_418800.1